2702.336 (emmamglass/bacterialvaginosis_interactions): Fatty acid biosynthesis
Organism: Gardnerella vaginalis
34 reactions and 7 genes.
The model file names no subsystems; reactions are grouped by the subsystem or pathway that their identifiers have in BiGG, VMH, KEGG or MetaCyc, so a group may be only a fragment of its pathway.
The model names genes by KEGG entries, such as dwd:DSCW_59070. These are probably homologs, not this organism's own genes.

reaction | equation | compartment | EC | gene rule | PMID
rxn31257_c: (3R)-3-Hydroxypalmitoyl-[acyl-carrier-protein]:NADP+ oxidoreductase | R-3-hydroxypalmitoyl-acyl-carrierprotein- + NADP + 2 H+ ⇌ 3-oxohexadecanoyl-acp + NADPH | cytosol | 1.1.1.100, 2.3.1.85, 2.3.1.86 | dwd:DSCW_59070 or gva:HMPREF0424_1197 | -
rxn31276_c: 3-oxoacyl-[acyl-carrier-protein] synthase | Malonyl-acyl-carrierprotein- + Myristoyl-ACP ⇌ CO2 + 3-oxohexadecanoyl-acp + ACP | cytosol | 2.3.1.179, 2.3.1.180, 2.3.1.41 | gva:HMPREF0424_1197 | -
rxn37965_c: Acetoacetyl-[Acyl-Carrier Protein] Synthase | Acetyl-ACP + Malonyl-acyl-carrierprotein- ⇌ CO2 + Acetoacetyl-ACP + ACP | cytosol | 2.3.1.179, 2.3.1.180, 2.3.1.41 | gva:HMPREF0424_1197 | -
rxn31254_c: (3R)-3-Hydroxybutanoyl-[acyl-carrier protein]:NADP+ oxidoreductase | (R)-3-Hydroxybutanoyl-[acyl-carrier protein] + NADP ⇌ Acetoacetyl-ACP + NADPH | cytosol | 1.1.1.100, 2.3.1.85, 2.3.1.86 | dwd:DSCW_59070 or gva:HMPREF0424_1197 | -
rxn30096_c: 3-Oxoacyl-[Acyl-Carrier-Protein] Synthase Homolog | H+ + hexadecanoyl-acp + Malonyl-acyl-carrierprotein- ⇌ 3-Oxostearoyl-[acp] + CO2 + ACP | cytosol | 2.3.1.-, 2.3.1.179, 2.3.1.41 | gva:HMPREF0424_1197 | -
rxn38490_c: Beta-Ketoacyl-Acp Synthetase | Dodecanoyl-ACP + Malonyl-acyl-carrierprotein- ⇌ CO2 + 3-oxotetradecanoyl-acp + ACP | cytosol | 2.3.1.179, 2.3.1.180, 2.3.1.41 | gva:HMPREF0424_1197 | -
rxn38492_c: 3-Oxo-Meristoyl-[Acyl-Carrier Protein] Reductase | HMA + NADP ⇌ 3-oxotetradecanoyl-acp + NADPH | cytosol | 1.1.1.100, 2.3.1.85, 2.3.1.86 | dwd:DSCW_59070 or gva:HMPREF0424_1197 | -
rxn38487_c: 3-oxo-dodecanoyl-[acyl-carrier protein] synthase | Decanoyl-ACP + Malonyl-acyl-carrierprotein- ⇌ CO2 + 3-oxododecanoyl-acp + ACP | cytosol | 2.3.1.179, 2.3.1.180, 2.3.1.41 | gva:HMPREF0424_1197 | -
rxn38489_c: 3-Oxo-Dodecanoyl-[Acyl-Carrier Protein] Reductase | D-3-Hydroxydodecanoyl-[acp] + NADP ⇌ 3-oxododecanoyl-acp + NADPH | cytosol | 1.1.1.100, 2.3.1.85, 2.3.1.86 | dwd:DSCW_59070 or gva:HMPREF0424_1197 | -
rxn30156_c: FabD | Malonyl-CoA + H+ + ACP ⇌ CoA + Malonyl-acyl-carrierprotein- | cytosol | 2.3.1.39, 2.3.1.85, 2.3.1.86 | gva:HMPREF0424_1197 | -
rxn38486_c: 3-oxo-decanoyl-[acyl-carrier protein] synthase | Octanoyl-ACP + Malonyl-acyl-carrierprotein- ⇌ CO2 + 3-oxodecanoyl-acp + ACP | cytosol | 2.3.1.179, 2.3.1.180, 2.3.1.41 | gva:HMPREF0424_1197 | -
rxn31255_c: (3R)-3-Hydroxydecanoyl-[acyl-carrier-protein]:NADP+ oxidoreductase | (R)-3-Hydroxydecanoyl-[acyl-carrier protein] + NADP ⇌ 3-oxodecanoyl-acp + NADPH + H+ | cytosol | 1.1.1.100, 2.3.1.85, 2.3.1.86 | dwd:DSCW_59070 or gva:HMPREF0424_1197 | -
rxn31225_c: 3-oxoacyl-[acyl-carrier-protein] synthase III, beta-ketoacyl-ACP synthase III / 3-ketoacyl-acyl carrier protein synthase III (KAS III) | Acetyl-CoA + ACP ⇌ CoA + Acetyl-ACP | cytosol | 2.3.1.179, 2.3.1.180, 2.3.1.38 | gva:HMPREF0424_1197 | -
rxn38482_c: 3-oxo-hexanoyl-[acyl-carrier protein] synthase | Butyryl-ACP + Malonyl-acyl-carrierprotein- ⇌ CO2 + 3-Oxohexanoyl-[acp] + ACP | cytosol | 2.3.1.179, 2.3.1.180, 2.3.1.41 | gva:HMPREF0424_1197 | -
rxn38484_c: 3-Hydroxyhexanoyl-[Acyl-Carrier Protein] Reductase | D-3-Hydroxyhexanoyl-[acp] + NADP ⇌ 3-Oxohexanoyl-[acp] + NADPH | cytosol | 1.1.1.100, 2.3.1.85, 2.3.1.86 | dwd:DSCW_59070 or gva:HMPREF0424_1197 | -
rxn38485_c: 3-oxo-octanoyl-[acyl-carrier protein] synthase | H+ + Hexanoyl-ACP + Malonyl-acyl-carrierprotein- ⇌ CO2 + 3-oxooctanoyl-acp + ACP | cytosol | 2.3.1.179, 2.3.1.180, 2.3.1.41 | gva:HMPREF0424_1197 | -
rxn31256_c: (3R)-3-Hydroxyoctanoyl-[acyl-carrier-protein]:NADP+ oxidoreductase | (R)-3-Hydroxyoctanoyl-[acyl-carrier protein] + NADP ⇌ 3-oxooctanoyl-acp + NADPH + H+ | cytosol | 1.1.1.100, 2.3.1.85, 2.3.1.86 | dwd:DSCW_59070 or gva:HMPREF0424_1197 | -
rxn05458_c: [Acyl-Carrier-Protein] Acetyltransferase | CoA + H+ + hexadecanoyl-acp ⇌ Palmitoyl-CoA + ACP | cytosol | - | - | -
rxn31253_c: 2enoyl-acp reductase (c4:0) | Butyryl-ACP + NAD ⇌ But-2-enoyl-[acyl-carrier protein] + NADH + 2 H+ | cytosol | 1.3.1.9, 2.3.1.86 | sgy:Sgly_3035 or gva:HMPREF0424_1197 | -
rxn31321_c: Crotonoyl-[Acyl-Carrier-Protein] Hydratase | (R)-3-Hydroxybutanoyl-[acyl-carrier protein] ⇌ H2O + But-2-enoyl-[acyl-carrier protein] | cytosol | 4.2.1.58 | gva:HMPREF0424_1197 | -
rxn31275_c: C-acyltransferase(decarboxylating, oxoacyl- and enoyl-reducing) | Myristoyl-ACP + NAD ⇌ (2E)-Tetradecenoyl-[acp] + NADH + 2 H+ | cytosol | 1.3.1.9, 2.3.1.86 | sgy:Sgly_3035 or gva:HMPREF0424_1197 | -
rxn31326_c: Fatty-Acid Synthase | HMA ⇌ H2O + (2E)-Tetradecenoyl-[acp] | cytosol | 2.3.1.85, 2.3.1.86, 4.2.1.59 | gva:HMPREF0424_1197 | -
rxn25749_c: Trans Dodec-2-Enoyl-[Acp] Reductase | Dodecanoyl-ACP + NAD ⇌ (2E)-Dodecenoyl-[acp] + NADH + 2 H+ | cytosol | 1.3.1.9, 2.3.1.86 | sgy:Sgly_3035 or gva:HMPREF0424_1197 | -
rxn31325_c: Fatty-Acid Synthase | D-3-Hydroxydodecanoyl-[acp] ⇌ H2O + (2E)-Dodecenoyl-[acp] | cytosol | 2.3.1.85, 2.3.1.86, 4.2.1.58 | gva:HMPREF0424_1197 | -
rxn31277_c: 2enoyl-acp reductase (c16:0) | hexadecanoyl-acp + NAD ⇌ (2E)-Hexadecenoyl-[acp] + NADH + H+ | cytosol | 1.3.1.9, 2.3.1.86 | sgy:Sgly_3035 or gva:HMPREF0424_1197 | -
rxn31327_c: Fatty-Acid Synthase | 2 H+ + R-3-hydroxypalmitoyl-acyl-carrierprotein- ⇌ H2O + (2E)-Hexadecenoyl-[acp] | cytosol | 2.3.1.85, 2.3.1.86, 4.2.1.61 | gva:HMPREF0424_1197 | -
rxn25746_c: Trans Oct-2-Enoyl-[Acp] Reductase | Octanoyl-ACP + NAD ⇌ (2E)-Octenoyl-[acp] + NADH + H+ | cytosol | 1.3.1.9, 2.3.1.86 | sgy:Sgly_3035 or gva:HMPREF0424_1197 | -
rxn31323_c: Fatty-Acid Synthase | (R)-3-Hydroxyoctanoyl-[acyl-carrier protein] ⇌ H2O + (2E)-Octenoyl-[acp] | cytosol | 2.3.1.85, 2.3.1.86, 4.2.1.58 | gva:HMPREF0424_1197 | -
rxn31272_c: 2enoyl-acp reductase (c10:0) | Decanoyl-ACP + NAD ⇌ (2E)-Decenoyl-[acp] + NADH + 2 H+ | cytosol | 1.3.1.9, 2.3.1.86 | sgy:Sgly_3035 or gva:HMPREF0424_1197 | -
rxn31324_c: Fatty-Acid Synthase | (R)-3-Hydroxydecanoyl-[acyl-carrier protein] ⇌ H2O + H+ + (2E)-Decenoyl-[acp] | cytosol | 2.3.1.85, 2.3.1.86, 4.2.1.58 | gva:HMPREF0424_1197 | -
rxn25745_c: Trans Hex-2-Enoyl-[Acp]-Reductase | Hexanoyl-ACP + NAD ⇌ (2E)-Hexenoyl-[acp] + NADH + H+ | cytosol | 1.3.1.9, 2.3.1.86 | sgy:Sgly_3035 or gva:HMPREF0424_1197 | -
rxn31322_c: Fatty-Acid Synthase | D-3-Hydroxyhexanoyl-[acp] ⇌ H2O + (2E)-Hexenoyl-[acp] | cytosol | 2.3.1.85, 2.3.1.86, 4.2.1.58 | gva:HMPREF0424_1197 | -
rxn37337_c: Acyl-Coenzyme A Ligase | Palmitate + ATP + CoA → Palmitoyl-CoA + PPi + AMP + H+ | cytosol | 6.2.1.3 | gva:HMPREF0424_0860 or gva:HMPREF0424_0949 or gva:HMPREF0424_0812 | -
rxn38011_c: ACCOACr | ATP + Acetyl-CoA + H2CO3 → ADP + Phosphate + H+ + Malonyl-CoA | cytosol | 6.4.1.2 | gva:HMPREF0424_1199 | -

Genes: dwd:DSCW_59070, gva:HMPREF0424_1197, sgy:Sgly_3035, gva:HMPREF0424_0860, gva:HMPREF0424_0949, gva:HMPREF0424_0812, gva:HMPREF0424_1199